Organism: Bos taurus
Category: Metabolic

Summary:
A triglyceride (TG, triacylglycerol, TAG, or triacylglyceride) is an ester derived from glycerol and three fatty acids. Triglycerides are the main constituents of body fat in humans and other animals, as well as vegetable fat. They are also present in the blood to enable the bidirectional transference of adipose fat and blood glucose from the liver, and are a major component of human skin oils (Wikipedia). De novo biosynthesis of triglycerides is also known as the phosphatidic acid pathway, and it is mainly associated with the liver and adipose tissue. All membrane-localized enzymes are coloured dark green in the image. First, dihydroxyacetone phosphate (or glycerone phosphate) from glycolysis is used by the cytosolic enzyme glycerol-3-phosphate dehydrogenase [NAD(+)] to synthesize sn-glycerol 3-phosphate. Second, the mitochondrial outer membrane enzyme glycerol-3-phosphate acyltransferase esterifies an acyl-group to the sn-1 position of sn-glycerol 3-phosphate to form 1-acyl-sn-glycerol 3-phosphate (lysophosphatidic acid or LPA). The next three steps are localized to the endoplasmic reticulum membrane. The enzyme 1-acyl-sn-glycerol-3-phosphate acyltransferase converts LPA into phosphatidic acid (1,2-diacyl-sn-glycerol 3-phosphate) by esterifying an acyl-group to the sn-2 position of the glycerol backbone. Next, magnesium-dependent phosphatidate phosphatase catalyzes the conversion of phosphatidic acid into diacylglycerol. Last, the enzyme diacylglycerol O-acyltransferase synthesizes triacylglycerol from diacylglycerol and a fatty acyl-CoA.

Reactions and transport:
1. NADH + Dihydroxyacetone phosphate + Hydrogen Ion => NAD + Glycerol 3-phosphate; catalysed by Glycerol-3-phosphate dehydrogenase [NAD(+)], cytoplasmic (GPD1)
2. Eicosanoyl-CoA + Glycerol 3-phosphate => Coenzyme A + LPA(20:0/0:0); catalysed by Dihydroxyacetone phosphate acyltransferase (GNPAT)
3. Transport: LPA(20:0/0:0) [Mitochondrial Outer Membrane] => LPA(20:0/0:0) [Endoplasmic Reticulum Membrane]
4. Anteisoheptadecanoyl-CoA + LPA(20:0/0:0) => Coenzyme A + PA(20:0/a-17:0); catalysed by 1-acyl-sn-glycerol-3-phosphate acyltransferase alpha (AGPAT1)
5. Water + PA(20:0/a-17:0) => DG(20:0/a-17:0/0:0) + Phosphate; catalysed by Lipin 1 (LPIN1)
6. Anteisoheptadecanoyl-CoA + DG(20:0/a-17:0/0:0) => Coenzyme A + TG(20:0/a-17:0/a-17:0); catalysed by Diacylglycerol O-acyltransferase 1 (DGAT1)

Linked pathways:
Glycolysis via Dihydroxyacetone phosphate

Proteins:
Glycerol-3-phosphate dehydrogenase [NAD(+)], cytoplasmic (GPD1, Q5EA88); Dihydroxyacetone phosphate acyltransferase (GNPAT, A4IF87); Lipin 1 (LPIN1, E1BPE8); Diacylglycerol O-acyltransferase 1 (DGAT1, Q8MK44); 1-acyl-sn-glycerol-3-phosphate acyltransferase alpha (AGPAT1, Q95JH2)

Metabolites:
Anteisoheptadecanoyl-CoA; Coenzyme A; DG(20:0/a-17:0/0:0); Dihydroxyacetone phosphate; Eicosanoyl-CoA; Glycerol 3-phosphate; Hydrogen Ion; LPA(20:0/0:0); NAD; NADH; PA(20:0/a-17:0); Phosphate; TG(20:0/a-17:0/a-17:0); Water

Pathway: De Novo Triacylglycerol Biosynthesis TG(20:0/a-17:0/a-17:0) (SMP0109315, PW110358)